One subsystem of AGORA2 Bacteroides ovatus CL02T12C04, a genome-scale metabolic model of Bacteroides ovatus CL02T12C04, version 2.01: 996 reactions (part 4 of 5).

- H+ [periplasm] + Ketoprofen Glucuronide [periplasm] -> H+ [cytosol] + Ketoprofen Glucuronide [cytosol]. Glucuronate transport in via proton symport Ketoprofen Glucuronide, periplasmatic, no gene assigned.
- Ketoprofen (2-(3-Benzoylphenyl)Propionic Acid) [cytosol] -> Ketoprofen (2-(3-Benzoylphenyl)Propionic Acid) [periplasm]. beta-glucuronidase reaction product export Ketoprofen (2-(3-Benzoylphenyl)Propionic Acid), periplasmatic, no gene assigned.
- Ketoprofen (2-(3-Benzoylphenyl)Propionic Acid) [extracellular space] <-> Ketoprofen (2-(3-Benzoylphenyl)Propionic Acid) [periplasm]. Ketoprofen (2-(3-Benzoylphenyl)Propionic Acid) diffusion extracellular to periplasm, no gene assigned.
- Lactulose [extracellular space] <-> Lactulose [periplasm]. Lactulose diffusion extracellular to periplasm, no gene assigned.
- H+ [periplasm] + Lactulose [periplasm] <-> H+ [cytosol] + Lactulose [cytosol]. Lactulose transport via proton symport, periplasmatic, no gene assigned.
- D-lactate [extracellular space] <-> D-lactate [periplasm]. D-lactate diffusion extracellular to periplasm, no gene assigned.
- H+ [periplasm] + D-lactate [periplasm] <-> H+ [cytosol] + D-lactate [cytosol]. D-Lactate Transport via Proton Symport, periplasmatic, no gene assigned.
- L-lactate [extracellular space] <-> L-lactate [periplasm]. L-lactate diffusion extracellular to periplasm, no gene assigned.
- H+ [periplasm] + L-lactate [periplasm] <-> H+ [cytosol] + L-lactate [cytosol]. L-Lactate Reversible Transport via Proton Symport, periplasmatic, no gene assigned.
- Lactose [extracellular space] <-> Lactose [periplasm]. Lactose diffusion extracellular to periplasm, no gene assigned.
- ATP [cytosol] + H2O [cytosol] + Lactose [periplasm] -> ADP [cytosol] + H+ [cytosol] + Lactose [cytosol] + phosphate [cytosol]. lactose transport via ABC system (import), periplasmatic, no gene assigned.
- L-leucine [extracellular space] <-> L-leucine [periplasm]. L-leucine diffusion extracellular to periplasm, no gene assigned.
- H+ [periplasm] + L-leucine [periplasm] <-> H+ [cytosol] + L-leucine [cytosol]. L-leucine reversible transport via proton symport, periplasmatic, no gene assigned.
- Losartan-E3174/ losartan-M6 [cytosol] -> Losartan-E3174/ losartan-M6 [periplasm]. beta-glucuronidase reaction product export Losartan-E3174/ losartan-M6, periplasmatic, no gene assigned.
- Losartan-E3174/ losartan-M6 [extracellular space] <-> Losartan-E3174/ losartan-M6 [periplasm]. Losartan-E3174/ losartan-M6 diffusion extracellular to periplasm, no gene assigned.
- Losartan-N1-glucuronide [extracellular space] <-> Losartan-N1-glucuronide [periplasm]. Losartan-N1-glucuronide diffusion extracellular to periplasm, no gene assigned.
- H+ [periplasm] + Losartan-N1-glucuronide [periplasm] -> H+ [cytosol] + Losartan-N1-glucuronide [cytosol]. Glucuronate transport in via proton symport Losartan-N1-glucuronide, periplasmatic, no gene assigned.
- Losartan-M4 (glucuronide derivative) [extracellular space] <-> Losartan-M4 (glucuronide derivative) [periplasm]. Losartan-M4 (glucuronide derivative) diffusion extracellular to periplasm, no gene assigned.
- H+ [periplasm] + Losartan-M4 (glucuronide derivative) [periplasm] -> H+ [cytosol] + Losartan-M4 (glucuronide derivative) [cytosol]. Glucuronate transport in via proton symport Losartan-M4 (glucuronide derivative), periplasmatic, no gene assigned.
- Losartan-N2-glucuronide / Losartan-M7 [extracellular space] <-> Losartan-N2-glucuronide / Losartan-M7 [periplasm]. Losartan-N2-glucuronide / Losartan-M7 diffusion extracellular to periplasm, no gene assigned.
- H+ [periplasm] + Losartan-N2-glucuronide / Losartan-M7 [periplasm] -> H+ [cytosol] + Losartan-N2-glucuronide / Losartan-M7 [cytosol]. Glucuronate transport in via proton symport Losartan-N2-glucuronide / Losartan-M7, periplasmatic, no gene assigned.
- Losartan [cytosol] -> Losartan [periplasm]. beta-glucuronidase reaction product export Losartan, periplasmatic, no gene assigned.
- Losartan [extracellular space] <-> Losartan [periplasm]. Losartan diffusion extracellular to periplasm, no gene assigned.
- L-lysine [extracellular space] <-> L-lysine [periplasm]. L-lysine diffusion extracellular to periplasm, no gene assigned.
- H+ [periplasm] + L-lysine [cytosol] <-> H+ [cytosol] + L-lysine [periplasm]. L-lysine transport out via proton antiport reversible, periplasmatic, no gene assigned.
- Glycodeoxycholic Acid [extracellular space] <-> Glycodeoxycholic Acid [periplasm]. Glycodeoxycholic Acid diffusion extracellular to periplasm, no gene assigned.
- Valeric Acid [extracellular space] <-> Valeric Acid [periplasm]. Valeric Acid diffusion extracellular to periplasm, no gene assigned.
- Valeric Acid [periplasm] + H+ [periplasm] <-> Valeric Acid [cytosol] + H+ [cytosol]. Valerate Transport via Proton Symport, Reversible, periplasmatic, no gene assigned.
- maltotriose [extracellular space] <-> maltotriose [periplasm]. maltotriose diffusion extracellular to periplasm, no gene assigned.
- ATP [cytosol] + H2O [cytosol] + maltotriose [periplasm] -> ADP [cytosol] + H+ [cytosol] + maltotriose [cytosol] + phosphate [cytosol]. Maltotriose transport via ABC system, periplasmatic (EC 3.6.3), no gene assigned.
- Maltose [extracellular space] <-> Maltose [periplasm]. Maltose diffusion extracellular to periplasm, no gene assigned.
- ATP [cytosol] + H2O [cytosol] + Maltose [periplasm] -> ADP [cytosol] + H+ [cytosol] + Maltose [cytosol] + phosphate [cytosol]. maltose transport via ABC system, periplasmatic (EC 3.6.3.19), no gene assigned.
- Alpha-mannan, yeast, has a MW of about 25000 (PMID: 5461381), equals ~ 140 mannose units. ID according to iMM904 [extracellular space] <-> Alpha-mannan, yeast, has a MW of about 25000 (PMID: 5461381), equals ~ 140 mannose units. ID according to iMM904 [periplasm]. Alpha-mannan, yeast, has a MW of about 25000 (PMID: 5461381), equals ~ 140 mannose units. ID according to iMM904 diffusion extra... <Preview truncated at 128 characters>, no gene assigned.
- ATP [cytosol] + H2O [cytosol] + D-Mannuronic acid [cytosol] -> ADP [cytosol] + H+ [cytosol] + D-Mannuronic acid [periplasm] + phosphate [cytosol]. D-Mannuronic acid ABC transporter, periplasmatic, no gene assigned.
- D-Mannuronic acid [extracellular space] <-> D-Mannuronic acid [periplasm]. D-Mannuronic acid diffusion extracellular to periplasm, no gene assigned.
- mannotriose (beta-1,4) [extracellular space] <-> mannotriose (beta-1,4) [periplasm]. mannotriose (beta-1,4) diffusion extracellular to periplasm, no gene assigned.
- ATP [cytosol] + H2O [cytosol] + mannotriose (beta-1,4) [periplasm] -> ADP [cytosol] + H+ [cytosol] + mannotriose (beta-1,4) [cytosol] + phosphate [cytosol]. mannotriose transport via ABC transporter, periplasmatic, no gene assigned.
- D-Mannose [extracellular space] <-> D-Mannose [periplasm]. D-Mannose diffusion extracellular to periplasm, no gene assigned.
- ATP [cytosol] + H2O [cytosol] + D-Mannose [periplasm] -> ADP [cytosol] + H+ [cytosol] + D-Mannose [cytosol] + phosphate [cytosol]. mannose transport via ABC transporter, periplasmatic, no gene assigned.
- Midazolam-Glucuronide [extracellular space] <-> Midazolam-Glucuronide [periplasm]. Midazolam-Glucuronide diffusion extracellular to periplasm, no gene assigned.
- H+ [periplasm] + Midazolam-Glucuronide [periplasm] -> H+ [cytosol] + Midazolam-Glucuronide [cytosol]. Glucuronate transport in via proton symport Midazolam-glucuronide, periplasmatic, no gene assigned.
- Midazolam Glucuronide [extracellular space] <-> Midazolam Glucuronide [periplasm]. Midazolam Glucuronide diffusion extracellular to periplasm, no gene assigned.
- H+ [periplasm] + Midazolam Glucuronide [periplasm] -> H+ [cytosol] + Midazolam Glucuronide [cytosol]. Glucuronate transport in via proton symport Midazolam Glucuronide, periplasmatic, no gene assigned.
- Midazolam [cytosol] -> Midazolam [periplasm]. beta-glucuronidase reaction product export Midazolam, periplasmatic, no gene assigned.
- Midazolam [extracellular space] <-> Midazolam [periplasm]. Midazolam diffusion extracellular to periplasm, no gene assigned.
- methanol [extracellular space] <-> methanol [periplasm]. methanol diffusion extracellular to periplasm, no gene assigned.
- methanol [periplasm] <-> methanol [cytosol]. Methanol Diffusion, periplasmatic, no gene assigned.
- L-methionine-R-sulfoxide [extracellular space] <-> L-methionine-R-sulfoxide [periplasm]. L-methionine-R-sulfoxide diffusion extracellular to periplasm, no gene assigned.
- ATP [cytosol] + H2O [cytosol] + L-methionine-R-sulfoxide [periplasm] -> ADP [cytosol] + H+ [cytosol] + L-methionine-R-sulfoxide [cytosol] + phosphate [cytosol]. L-methionine R-oxide transport via ABC system, periplasmatic, no gene assigned.
- L-Methionine Sulfoxide [extracellular space] <-> L-Methionine Sulfoxide [periplasm]. L-Methionine Sulfoxide diffusion extracellular to periplasm, no gene assigned.
- ATP [cytosol] + H2O [cytosol] + L-Methionine Sulfoxide [periplasm] -> ADP [cytosol] + H+ [cytosol] + L-Methionine Sulfoxide [cytosol] + phosphate [cytosol]. L-methionine S-oxide transport via ABC system, periplasmatic, no gene assigned.
- D-Methionine [extracellular space] <-> D-Methionine [periplasm]. D-Methionine diffusion extracellular to periplasm, no gene assigned.
- ATP [cytosol] + H2O [cytosol] + D-Methionine [periplasm] -> ADP [cytosol] + H+ [cytosol] + D-Methionine [cytosol] + phosphate [cytosol]. D-methionine transport via ABC system, periplasmatic, no gene assigned.
- L-methionine [extracellular space] <-> L-methionine [periplasm]. L-methionine diffusion extracellular to periplasm, no gene assigned.
- ATP [cytosol] + H2O [cytosol] + L-methionine [periplasm] -> ADP [cytosol] + H+ [cytosol] + L-methionine [cytosol] + phosphate [cytosol]. L-methionine transport via ABC system, periplasmatic, no gene assigned.
- H+ [periplasm] + L-methionine [periplasm] <-> H+ [cytosol] + L-methionine [cytosol]. L-methionine reversible transport via proton symport, periplasmatic, no gene assigned.
- magnesium [extracellular space] <-> magnesium [periplasm]. magnesium diffusion extracellular to periplasm, no gene assigned.
- ATP [cytosol] + H2O [cytosol] + magnesium [periplasm] -> ADP [cytosol] + H+ [cytosol] + magnesium [cytosol] + phosphate [cytosol]. magnesium transport via ABC system, periplasmatic, no gene assigned.
- magnesium [cytosol] <-> magnesium [periplasm]. magnesium transport in/out via permease (no H+), periplasmatic, no gene assigned.
- Misonidazole Glucuronide [extracellular space] <-> Misonidazole Glucuronide [periplasm]. Misonidazole Glucuronide diffusion extracellular to periplasm, no gene assigned.
- H+ [periplasm] + Misonidazole Glucuronide [periplasm] -> H+ [cytosol] + Misonidazole Glucuronide [cytosol]. Glucuronate transport in via proton symport Misonidazole Glucuronide, periplasmatic, no gene assigned.
- Misonidazole [cytosol] -> Misonidazole [periplasm]. beta-glucuronidase reaction product export Misonidazole, periplasmatic, no gene assigned.
- Misonidazole [extracellular space] <-> Misonidazole [periplasm]. Misonidazole diffusion extracellular to periplasm, no gene assigned.
- Menaquinone 8 [cytosol] <-> Menaquinone 8 [periplasm]. Menaquinone Secretion/ Uptake (Menaquinone 8), periplasmatic, no gene assigned.
- Menaquinone 8 [extracellular space] <-> Menaquinone 8 [periplasm]. Menaquinone 8 diffusion extracellular to periplasm, no gene assigned.
- Mn2+ [extracellular space] <-> Mn2+ [periplasm]. Mn2+ diffusion extracellular to periplasm, no gene assigned.
- H+ [periplasm] + Mn2+ [periplasm] -> H+ [cytosol] + Mn2+ [cytosol]. manganese transport in via proton symport, periplasmatic, no gene assigned.
- Menaquinone 7 [cytosol] -> Menaquinone 7 [periplasm]. Menaquinone 7 secretion, periplasmatic, no gene assigned.
- Menaquinone 7 [extracellular space] <-> Menaquinone 7 [periplasm]. Menaquinone 7 diffusion extracellular to periplasm, no gene assigned.
- Morphine 3-Glucuronide [extracellular space] <-> Morphine 3-Glucuronide [periplasm]. Morphine 3-Glucuronide diffusion extracellular to periplasm, no gene assigned.
- H+ [periplasm] + Morphine 3-Glucuronide [periplasm] -> H+ [cytosol] + Morphine 3-Glucuronide [cytosol]. Glucuronate transport in via proton symport Morphine 3-Glucuronide, periplasmatic, no gene assigned.
- Morphine 6-Glucuronide [extracellular space] <-> Morphine 6-Glucuronide [periplasm]. Morphine 6-Glucuronide diffusion extracellular to periplasm, no gene assigned.
- H+ [periplasm] + Morphine 6-Glucuronide [periplasm] -> H+ [cytosol] + Morphine 6-Glucuronide [cytosol]. Glucuronate transport in via proton symport Morphine 6-Glucuronide, periplasmatic, no gene assigned.
- Morphine [cytosol] -> Morphine [periplasm]. beta-glucuronidase reaction product export Morphine, periplasmatic, no gene assigned.
- Morphine [extracellular space] <-> Morphine [periplasm]. Morphine diffusion extracellular to periplasm, no gene assigned.
- Metronidazole Beta-D-Glucuronide [extracellular space] <-> Metronidazole Beta-D-Glucuronide [periplasm]. Metronidazole Beta-D-Glucuronide diffusion extracellular to periplasm, no gene assigned.
- H+ [periplasm] + Metronidazole Beta-D-Glucuronide [periplasm] -> H+ [cytosol] + Metronidazole Beta-D-Glucuronide [cytosol]. Glucuronate transport in via proton symport Metronidazole Beta-D-Glucuronide, periplasmatic, no gene assigned.
- Metronidazole [cytosol] -> Metronidazole [periplasm]. beta-glucuronidase reaction product export Metronidazole, periplasmatic, no gene assigned.
- Metronidazole [extracellular space] <-> Metronidazole [periplasm]. Metronidazole diffusion extracellular to periplasm, no gene assigned.
- Sodium [extracellular space] <-> Sodium [periplasm]. Sodium diffusion extracellular to periplasm, no gene assigned.
- H+ [periplasm] + Sodium [cytosol] <-> H+ [cytosol] + Sodium [periplasm]. Sodium Proton Antiporter (H:Na Is 1:1), periplasmatic, no gene assigned.
- Nitrosochloramphenicol [extracellular space] <-> Nitrosochloramphenicol [periplasm]. Nitrosochloramphenicol diffusion extracellular to periplasm, no gene assigned.
- Nitrosochloramphenicol [periplasm] <-> Nitrosochloramphenicol [cytosol]. Nitrosochloramphenicol transport, reversible, hypothetical reaction, periplasmatic, no gene assigned.
- Ammonium [periplasm] <-> Ammonium [cytosol]. Transport of Ammonium ion, periplasmatic, no gene assigned.
- Ammonium [extracellular space] <-> Ammonium [periplasm]. Ammonium diffusion extracellular to periplasm, no gene assigned.
- Nitrite [extracellular space] <-> Nitrite [periplasm]. Nitrite diffusion extracellular to periplasm, no gene assigned.
- L-Norvaline [extracellular space] <-> L-Norvaline [periplasm]. L-Norvaline diffusion extracellular to periplasm, no gene assigned.
- H+ [periplasm] + L-Norvaline [periplasm] <-> H+ [cytosol] + L-Norvaline [cytosol]. L-norvaline transport in via proton symport, periplasmatic, no gene assigned.
- Nisoldipine (M5) Glucuronide [extracellular space] <-> Nisoldipine (M5) Glucuronide [periplasm]. Nisoldipine (M5) Glucuronide diffusion extracellular to periplasm, no gene assigned.
- H+ [periplasm] + Nisoldipine (M5) Glucuronide [periplasm] -> H+ [cytosol] + Nisoldipine (M5) Glucuronide [cytosol]. Glucuronate transport in via proton symport Nisoldipine (M5) Glucuronide, periplasmatic, no gene assigned.
- Nisoldipine (M5) [cytosol] -> Nisoldipine (M5) [periplasm]. beta-glucuronidase reaction product export Nisoldipine (M5), periplasmatic, no gene assigned.
- Nisoldipine (M5) [extracellular space] <-> Nisoldipine (M5) [periplasm]. Nisoldipine (M5) diffusion extracellular to periplasm, no gene assigned.
- Norverapamil Glucuronide [extracellular space] <-> Norverapamil Glucuronide [periplasm]. Norverapamil Glucuronide diffusion extracellular to periplasm, no gene assigned.
- H+ [periplasm] + Norverapamil Glucuronide [periplasm] -> H+ [cytosol] + Norverapamil Glucuronide [cytosol]. Glucuronate transport in via proton symport Norverapamil Glucuronide, periplasmatic, no gene assigned.
- Norverapamil [extracellular space] <-> Norverapamil [periplasm]. Norverapamil diffusion extracellular to periplasm, no gene assigned.
- Nitrazepam, Benzalin, Neozepam [extracellular space] <-> Nitrazepam, Benzalin, Neozepam [periplasm]. Nitrazepam, Benzalin, Neozepam diffusion extracellular to periplasm, no gene assigned.
- Nitrazepam, Benzalin, Neozepam [periplasm] <-> Nitrazepam, Benzalin, Neozepam [cytosol]. Nitrazepam transport, reversible, hypothetical reaction, periplasmatic, no gene assigned.
- N-Hydroxylated Phenacetin Glucuronide [extracellular space] <-> N-Hydroxylated Phenacetin Glucuronide [periplasm]. N-Hydroxylated Phenacetin Glucuronide diffusion extracellular to periplasm, no gene assigned.
- N-Hydroxylated Phenacetin Glucuronide [periplasm] + H+ [periplasm] -> N-Hydroxylated Phenacetin Glucuronide [cytosol] + H+ [cytosol]. Glucuronate transport in via proton symport N-Hydroxylated Phenacetin Glucuronide, periplasmatic, no gene assigned.
- N-Hydroxylated Phenacetin [cytosol] -> N-Hydroxylated Phenacetin [periplasm]. beta-glucuronidase reaction product export N-Hydroxylated Phenacetin, periplasmatic, no gene assigned.
- N-Hydroxylated Phenacetin [extracellular space] <-> N-Hydroxylated Phenacetin [periplasm]. N-Hydroxylated Phenacetin diffusion extracellular to periplasm, no gene assigned.
- O2 [periplasm] -> O2 [cytosol]. O2 transport in via diffusion, periplasmatic, no gene assigned.
- O2 [extracellular space] <-> O2 [periplasm]. O2 diffusion extracellular to periplasm, no gene assigned.
- O-Desmethylepigalantamine Glucuronide [extracellular space] <-> O-Desmethylepigalantamine Glucuronide [periplasm]. O-Desmethylepigalantamine Glucuronide diffusion extracellular to periplasm, no gene assigned.
- H+ [periplasm] + O-Desmethylepigalantamine Glucuronide [periplasm] -> H+ [cytosol] + O-Desmethylepigalantamine Glucuronide [cytosol]. Glucuronate transport in via proton symport O-Desmethylepigalantamine Glucuronide, periplasmatic, no gene assigned.
- O-Desmethylepigalantamine [cytosol] -> O-Desmethylepigalantamine [periplasm]. beta-glucuronidase reaction product export O-Desmethylepigalantamine, periplasmatic, no gene assigned.
- O-Desmethylepigalantamine [extracellular space] <-> O-Desmethylepigalantamine [periplasm]. O-Desmethylepigalantamine diffusion extracellular to periplasm, no gene assigned.
- O-Desmethylgalantamine Glucuronide [extracellular space] <-> O-Desmethylgalantamine Glucuronide [periplasm]. O-Desmethylgalantamine Glucuronide diffusion extracellular to periplasm, no gene assigned.
- H+ [periplasm] + O-Desmethylgalantamine Glucuronide [periplasm] -> H+ [cytosol] + O-Desmethylgalantamine Glucuronide [cytosol]. Glucuronate transport in via proton symport O-Desmethylgalantamine Glucuronide, periplasmatic, no gene assigned.
- O-Desmethylgalantamine [cytosol] -> O-Desmethylgalantamine [periplasm]. beta-glucuronidase reaction product export O-Desmethylgalantamine, periplasmatic, no gene assigned.
- O-Desmethylgalantamine [extracellular space] <-> O-Desmethylgalantamine [periplasm]. O-Desmethylgalantamine diffusion extracellular to periplasm, no gene assigned.
- Etravarine Monohydroxylated Glucuronide (M7) [extracellular space] <-> Etravarine Monohydroxylated Glucuronide (M7) [periplasm]. Etravarine Monohydroxylated Glucuronide (M7) diffusion extracellular to periplasm, no gene assigned.
- H+ [periplasm] + Etravarine Monohydroxylated Glucuronide (M7) [periplasm] -> H+ [cytosol] + Etravarine Monohydroxylated Glucuronide (M7) [cytosol]. Glucuronate transport in via proton symport Etravarine Monohydroxylated Glucuronide (M7), periplasmatic, no gene assigned.
- Etravarine Monohydroxylated (M1, M2, M3) [cytosol] -> Etravarine Monohydroxylated (M1, M2, M3) [periplasm]. beta-glucuronidase reaction product export Etravarine Monohydroxylated (M1  M2  M3), periplasmatic, no gene assigned.
- Etravarine Monohydroxylated (M1, M2, M3) [extracellular space] <-> Etravarine Monohydroxylated (M1, M2, M3) [periplasm]. Etravarine Monohydroxylated (M1, M2, M3) diffusion extracellular to periplasm, no gene assigned.
- Phenobarbital O-Glucuronide [extracellular space] <-> Phenobarbital O-Glucuronide [periplasm]. Phenobarbital O-Glucuronide diffusion extracellular to periplasm, no gene assigned.
- H+ [periplasm] + Phenobarbital O-Glucuronide [periplasm] -> H+ [cytosol] + Phenobarbital O-Glucuronide [cytosol]. Glucuronate transport in via proton symport Phenobarbital O-Glucuronide, periplasmatic, no gene assigned.
- P-Hydroxyphenobarbital [cytosol] -> P-Hydroxyphenobarbital [periplasm]. beta-glucuronidase reaction product export P-Hydroxyphenobarbital, periplasmatic, no gene assigned.
- P-Hydroxyphenobarbital [extracellular space] <-> P-Hydroxyphenobarbital [periplasm]. P-Hydroxyphenobarbital diffusion extracellular to periplasm, no gene assigned.
- phenylacetate [extracellular space] <-> phenylacetate [periplasm]. phenylacetate diffusion extracellular to periplasm, no gene assigned.
- H+ [periplasm] + phenylacetate [periplasm] <-> H+ [cytosol] + phenylacetate [cytosol]. phenylacetate transport in via proton symporter, periplasmatic, no gene assigned.
- Lead [extracellular space] <-> Lead [periplasm]. Lead diffusion extracellular to periplasm, no gene assigned.
- ATP [cytosol] + H2O [cytosol] + Lead [cytosol] -> ADP [cytosol] + H+ [cytosol] + Lead [periplasm] + phosphate [cytosol]. Lead (Pb+2) ABC transporter, periplasmatic, no gene assigned.
- p-Cresol [extracellular space] <-> p-Cresol [periplasm]. p-Cresol diffusion extracellular to periplasm, no gene assigned.
- H+ [periplasm] + p-Cresol [periplasm] <-> H+ [cytosol] + p-Cresol [cytosol]. p-cresol transport via proton symport, periplasmatic, no gene assigned.
- 2-phenylethanamine [extracellular space] <-> 2-phenylethanamine [periplasm]. 2-phenylethanaminium diffusion extracellular to periplasm, no gene assigned.
- H+ [periplasm] + 2-phenylethanamine [periplasm] <-> H+ [cytosol] + 2-phenylethanamine [cytosol]. Phenylethylamine transport via proton symport, reversible, periplasmatic, no gene assigned.
- pectins [extracellular space] <-> pectins [periplasm]. pectins diffusion extracellular to periplasm, no gene assigned.
- Protoheme [extracellular space] <-> Protoheme [periplasm]. Protoheme diffusion extracellular to periplasm, no gene assigned.
- ATP [cytosol] + H2O [cytosol] + Protoheme [periplasm] -> ADP [cytosol] + H+ [cytosol] + Protoheme [cytosol] + phosphate [cytosol]. Heme transport via ABC system, periplasmatic, no gene assigned.
- L-phenylalanine [extracellular space] <-> L-phenylalanine [periplasm]. L-phenylalanine diffusion extracellular to periplasm, no gene assigned.
- H+ [periplasm] + L-phenylalanine [periplasm] <-> H+ [cytosol] + L-phenylalanine [cytosol]. L-phenylalanine reversible transport via proton symport, periplasmatic, no gene assigned.
- 3-(3-Hydroxyphenyl)Propionate Glucuronide [extracellular space] <-> 3-(3-Hydroxyphenyl)Propionate Glucuronide [periplasm]. 3-(3-Hydroxyphenyl)Propionate Glucuronide diffusion extracellular to periplasm, no gene assigned.
- H+ [periplasm] + 3-(3-Hydroxyphenyl)Propionate Glucuronide [periplasm] -> H+ [cytosol] + 3-(3-Hydroxyphenyl)Propionate Glucuronide [cytosol]. Glucuronate transport in via proton symport 3-(3-Hydroxyphenyl)Propionate Glucuronide, periplasmatic, no gene assigned.
- p-hydroxyphenylpropionic acid [cytosol] -> p-hydroxyphenylpropionic acid [periplasm]. beta-glucuronidase reaction product export 3-(3-hydroxyphenyl)propionate, periplasmatic, no gene assigned.
- p-hydroxyphenylpropionic acid [extracellular space] <-> p-hydroxyphenylpropionic acid [periplasm]. p-hydroxyphenylpropionic acid diffusion extracellular to periplasm, no gene assigned.
- Phenacetin Glucuronide [extracellular space] <-> Phenacetin Glucuronide [periplasm]. Phenacetin Glucuronide diffusion extracellular to periplasm, no gene assigned.
- H+ [periplasm] + Phenacetin Glucuronide [periplasm] -> H+ [cytosol] + Phenacetin Glucuronide [cytosol]. Glucuronate transport in via proton symport Phenacetin Glucuronide, periplasmatic, no gene assigned.
- Pimelate [extracellular space] <-> Pimelate [periplasm]. Pimelate diffusion extracellular to periplasm, no gene assigned.
- Pimelate [periplasm] <-> Pimelate [cytosol]. pimelate transport via diffusion, reversible, periplasmatic, no gene assigned.
- ATP [cytosol] + H2O [cytosol] + phosphate [periplasm] -> ADP [cytosol] + H+ [cytosol] + 2 phosphate [cytosol]. phosphate transport via ABC system, periplasmatic, no gene assigned.
- H+ [periplasm] + phosphate [periplasm] -> H+ [cytosol] + phosphate [cytosol]. PIt6b irreversible, periplasmatic, no gene assigned.
- 3 Sodium [periplasm] + phosphate [periplasm] -> 3 Sodium [cytosol] + phosphate [cytosol]. PIt7ir, periplasmatic, no gene assigned.
- phosphate [extracellular space] <-> phosphate [periplasm]. hydrogenphosphate diffusion extracellular to periplasm, no gene assigned.
- H+ [cytosol] + Propionate [cytosol] <-> H+ [periplasm] + Propionate [periplasm]. Propionate transport via proton symport reversible, periplasmatic, no gene assigned.
- Propionate [extracellular space] <-> Propionate [periplasm]. propionate diffusion extracellular to periplasm, no gene assigned.
- H+ [cytosol] + Diphosphate [cytosol] -> H+ [periplasm] + Diphosphate [periplasm]. Diphosphate export via proton symport, periplasmatic, no gene assigned.
- Diphosphate [extracellular space] <-> Diphosphate [periplasm]. Diphosphate diffusion extracellular to periplasm, no gene assigned.
- Probenecid Acyl Beta-D-Glucuronide [extracellular space] <-> Probenecid Acyl Beta-D-Glucuronide [periplasm]. Probenecid Acyl Beta-D-Glucuronide diffusion extracellular to periplasm, no gene assigned.
- H+ [periplasm] + Probenecid Acyl Beta-D-Glucuronide [periplasm] -> H+ [cytosol] + Probenecid Acyl Beta-D-Glucuronide [cytosol]. Glucuronate transport in via proton symport Probenecid Acyl Beta-D-Glucuronide, periplasmatic, no gene assigned.
- Probenecid [cytosol] -> Probenecid [periplasm]. beta-glucuronidase reaction product export Probenecid, periplasmatic, no gene assigned.
- Probenecid [extracellular space] <-> Probenecid [periplasm]. Probenecid diffusion extracellular to periplasm, no gene assigned.
- Prontosil Glucuronide [extracellular space] <-> Prontosil Glucuronide [periplasm]. Prontosil Glucuronide diffusion extracellular to periplasm, no gene assigned.
- H+ [periplasm] + Prontosil Glucuronide [periplasm] -> H+ [cytosol] + Prontosil Glucuronide [cytosol]. Glucuronate transport in via proton symport Prontosil Glucuronide, periplasmatic, no gene assigned.
- Prontosil [cytosol] -> Prontosil [periplasm]. beta-glucuronidase reaction product export Prontosil, periplasmatic, no gene assigned.
- Prontosil [extracellular space] <-> Prontosil [periplasm]. Prontosil diffusion extracellular to periplasm, no gene assigned.
- Propranolol Glucuronide [extracellular space] <-> Propranolol Glucuronide [periplasm]. Propranolol Glucuronide diffusion extracellular to periplasm, no gene assigned.
- H+ [periplasm] + Propranolol Glucuronide [periplasm] -> H+ [cytosol] + Propranolol Glucuronide [cytosol]. Glucuronate transport in via proton symport Propranolol Glucuronide, periplasmatic, no gene assigned.
- Propranolol [cytosol] -> Propranolol [periplasm]. beta-glucuronidase reaction product export Propranolol, periplasmatic, no gene assigned.
- Propranolol [extracellular space] <-> Propranolol [periplasm]. Propranolol diffusion extracellular to periplasm, no gene assigned.
- L-proline [extracellular space] <-> L-proline [periplasm]. L-proline diffusion extracellular to periplasm, no gene assigned.
- Sodium [periplasm] + L-proline [periplasm] <-> Sodium [cytosol] + L-proline [cytosol]. proline transporter, periplasmatic, no gene assigned.
- Paroxetine Mii Glucuronide [extracellular space] <-> Paroxetine Mii Glucuronide [periplasm]. Paroxetine Mii Glucuronide diffusion extracellular to periplasm, no gene assigned.
- H+ [periplasm] + Paroxetine Mii Glucuronide [periplasm] -> H+ [cytosol] + Paroxetine Mii Glucuronide [cytosol]. Glucuronate transport in via proton symport Paroxetine Mii Glucuronide, periplasmatic, no gene assigned.
- Paroxetine Mii [cytosol] -> Paroxetine Mii [periplasm]. beta-glucuronidase reaction product export Paroxetine Mii, periplasmatic, no gene assigned.
- Paroxetine Mii [extracellular space] <-> Paroxetine Mii [periplasm]. Paroxetine Mii diffusion extracellular to periplasm, no gene assigned.
- Paroxetine Mi Glucuronide [extracellular space] <-> Paroxetine Mi Glucuronide [periplasm]. Paroxetine Mi Glucuronide diffusion extracellular to periplasm, no gene assigned.
- H+ [periplasm] + Paroxetine Mi Glucuronide [periplasm] -> H+ [cytosol] + Paroxetine Mi Glucuronide [cytosol]. Glucuronate transport in via proton symport Paroxetine Mi Glucuronide, periplasmatic, no gene assigned.
- Paroxetine Mi [cytosol] -> Paroxetine Mi [periplasm]. beta-glucuronidase reaction product export Paroxetine Mi, periplasmatic, no gene assigned.
- Paroxetine Mi [extracellular space] <-> Paroxetine Mi [periplasm]. Paroxetine Mi diffusion extracellular to periplasm, no gene assigned.
- D-Psicose [extracellular space] <-> D-Psicose [periplasm]. D-Psicose diffusion extracellular to periplasm, no gene assigned.
- ATP [cytosol] + H2O [cytosol] + D-Psicose [periplasm] -> ADP [cytosol] + H+ [cytosol] + phosphate [cytosol] + D-Psicose [cytosol]. D-Psicose transport via ABC system, periplasmatic, no gene assigned.
- Putrescine [extracellular space] <-> Putrescine [periplasm]. Putrescine diffusion extracellular to periplasm, no gene assigned.
- ATP [cytosol] + H2O [cytosol] + Putrescine [periplasm] -> ADP [cytosol] + H+ [cytosol] + phosphate [cytosol] + Putrescine [cytosol]. Putrescine-ABC transport, periplasmatic (EC 3.6.3.31), no gene assigned.
- Putrescine [cytosol] -> Putrescine [periplasm]. putrescine excretion (cytosol to extracellular), periplasmatic, no gene assigned.
- pitavastatin-glucuronide [extracellular space] <-> pitavastatin-glucuronide [periplasm]. pitavastatin-glucuronide diffusion extracellular to periplasm, no gene assigned.
- H+ [periplasm] + pitavastatin-glucuronide [periplasm] -> H+ [cytosol] + pitavastatin-glucuronide [cytosol]. Glucuronate transport in via proton symport pitavastatin-glucuronide, periplasmatic, no gene assigned.
- pitavastatin [cytosol] -> pitavastatin [periplasm]. beta-glucuronidase reaction product export pitavastatin, periplasmatic, no gene assigned.
- pitavastatin [extracellular space] <-> pitavastatin [periplasm]. pitavastatin diffusion extracellular to periplasm, no gene assigned.
- pullulan (n=1200 repeat units, alpha-1,4 and alph-1,6 bounds) [extracellular space] <-> pullulan (n=1200 repeat units, alpha-1,4 and alph-1,6 bounds) [periplasm]. pullulan (n=1200 repeat units, alpha-1,4 and alph-1,6 bounds) diffusion extracellular to periplasm, no gene assigned.
- pravastatin glucuronide [extracellular space] <-> pravastatin glucuronide [periplasm]. pravastatin glucuronide diffusion extracellular to periplasm, no gene assigned.
- H+ [periplasm] + pravastatin glucuronide [periplasm] -> H+ [cytosol] + pravastatin glucuronide [cytosol]. Glucuronate transport in via proton symport pravastatin glucuronide, periplasmatic, no gene assigned.
- pravastatin [cytosol] -> pravastatin [periplasm]. beta-glucuronidase reaction product export pravastatin, periplasmatic, no gene assigned.
- pravastatin [extracellular space] <-> pravastatin [periplasm]. pravastatin diffusion extracellular to periplasm, no gene assigned.
- Pyruvate [extracellular space] <-> Pyruvate [periplasm]. pyruvate diffusion extracellular to periplasm, no gene assigned.
- Lactam N-Glucuronide Of R406 [extracellular space] <-> Lactam N-Glucuronide Of R406 [periplasm]. Lactam N-Glucuronide Of R406 diffusion extracellular to periplasm, no gene assigned.
- H+ [periplasm] + Lactam N-Glucuronide Of R406 [periplasm] -> H+ [cytosol] + Lactam N-Glucuronide Of R406 [cytosol]. Glucuronate transport in via proton symport Lactam N-Glucuronide Of R406, periplasmatic, no gene assigned.
- R406 [cytosol] -> R406 [periplasm]. beta-glucuronidase reaction product export R406, periplasmatic, no gene assigned.
- R406 [extracellular space] <-> R406 [periplasm]. R406 diffusion extracellular to periplasm, no gene assigned.
- Glucuronide R529 [extracellular space] <-> Glucuronide R529 [periplasm]. Glucuronide R529 diffusion extracellular to periplasm, no gene assigned.
- H+ [periplasm] + Glucuronide R529 [periplasm] -> H+ [cytosol] + Glucuronide R529 [cytosol]. Glucuronate transport in via proton symport Glucuronide R529, periplasmatic, no gene assigned.
- R529 [cytosol] -> R529 [periplasm]. beta-glucuronidase reaction product export R529, periplasmatic, no gene assigned.
- R529 [extracellular space] <-> R529 [periplasm]. R529 diffusion extracellular to periplasm, no gene assigned.
- R788 (Fostamatinib) [extracellular space] <-> R788 (Fostamatinib) [periplasm]. R788 (Fostamatinib) diffusion extracellular to periplasm, no gene assigned.
- Raffinose [extracellular space] <-> Raffinose [periplasm]. Raffinose diffusion extracellular to periplasm, no gene assigned.
- ATP [cytosol] + H2O [cytosol] + Raffinose [periplasm] -> ADP [cytosol] + H+ [cytosol] + phosphate [cytosol] + Raffinose [cytosol]. raffinose transport via ABC system (import), periplasmatic, no gene assigned.
- regorafenib-N-ß-glucuronide [extracellular space] <-> regorafenib-N-ß-glucuronide [periplasm]. regorafenib-N-?î?Ö-glucuronide diffusion extracellular to periplasm, no gene assigned.
- Regorafenib [cytosol] -> Regorafenib [periplasm]. beta-glucuronidase reaction product export regorafenib, periplasmatic, no gene assigned.
- Regorafenib [extracellular space] <-> Regorafenib [periplasm]. Regorafenib diffusion extracellular to periplasm, no gene assigned.
- Repaglinide Acyl-Beta-D-Glucuronide [extracellular space] <-> Repaglinide Acyl-Beta-D-Glucuronide [periplasm]. Repaglinide Acyl-Beta-D-Glucuronide diffusion extracellular to periplasm, no gene assigned.
- H+ [periplasm] + Repaglinide Acyl-Beta-D-Glucuronide [periplasm] -> H+ [cytosol] + Repaglinide Acyl-Beta-D-Glucuronide [cytosol]. Glucuronate transport in via proton symport Repaglinide Acyl-Beta-D-Glucuronide, periplasmatic, no gene assigned.
- Repaglinide [cytosol] -> Repaglinide [periplasm]. beta-glucuronidase reaction product export Repaglinide, periplasmatic, no gene assigned.
- Repaglinide [extracellular space] <-> Repaglinide [periplasm]. Repaglinide diffusion extracellular to periplasm, no gene assigned.
- Wine rhamnogalacturonan II, MW ~ 5-10 kDa, 37% galur, 16% rmn, 3% fuc-L, 11% arab-L, 6% gal, 5% glcur, 4% 2omfuc, 3% 2omxyl, 6% ... <Preview truncated at 128 characters> [extracellular space] <-> Wine rhamnogalacturonan II, MW ~ 5-10 kDa, 37% galur, 16% rmn, 3% fuc-L, 11% arab-L, 6% gal, 5% glcur, 4% 2omfuc, 3% 2omxyl, 6% ... <Preview truncated at 128 characters> [periplasm]. Wine rhamnogalacturonan II transport extracellular to periplasmatic, no gene assigned.
- Potato rhamnogalacturonan I, MW assumed ~200000, 62 galur, 20 rmn, 12 gal, 3 arab-L, 1 xyl-D (www.megazyme.com, PMID: 16661590) [extracellular space] <-> Potato rhamnogalacturonan I, MW assumed ~200000, 62 galur, 20 rmn, 12 gal, 3 arab-L, 1 xyl-D (www.megazyme.com, PMID: 16661590) [periplasm]. Potato rhamnogalacturonan I transport extracellular to periplasmatic, no gene assigned.
- D-ribose [extracellular space] <-> D-ribose [periplasm]. D-ribose diffusion extracellular to periplasm, no gene assigned.
- ATP [cytosol] + H2O [cytosol] + D-ribose [periplasm] -> ADP [cytosol] + H+ [cytosol] + phosphate [cytosol] + D-ribose [cytosol]. D-ribose transport via ABC system, periplasmatic (EC 3.6.3.17), no gene assigned.
- L-Rhamnose [extracellular space] <-> L-Rhamnose [periplasm]. L-Rhamnose diffusion extracellular to periplasm, no gene assigned.
- H+ [periplasm] + L-Rhamnose [periplasm] <-> H+ [cytosol] + L-Rhamnose [cytosol]. L-rhamnose transport via proton symport, periplasmatic, no gene assigned.
- SKF 104557 Carbamyl Glucuronide [extracellular space] <-> SKF 104557 Carbamyl Glucuronide [periplasm]. SKF 104557 Carbamyl Glucuronide diffusion extracellular to periplasm, no gene assigned.
- H+ [periplasm] + SKF 104557 Carbamyl Glucuronide [periplasm] -> H+ [cytosol] + SKF 104557 Carbamyl Glucuronide [cytosol]. Glucuronate transport in via proton symport SKF 104557 Carbamyl Glucuronide, periplasmatic, no gene assigned.
- SKF 104557 (N-Despropyl Ropinirole) [cytosol] -> SKF 104557 (N-Despropyl Ropinirole) [periplasm]. beta-glucuronidase reaction product export SKF 104557  (N-Despropyl Ropinirole), periplasmatic, no gene assigned.

Subsystem: Transport, periplasmatic